One subsystem of 1349.244 (emmamglass/PATHGENN), a genome-scale metabolic model of Streptococcus uberis: 10 reactions and 21 genes.
The model file names no subsystems; reactions are grouped by the subsystem or pathway that their identifiers have in BiGG, VMH, KEGG or MetaCyc, so a group may be only a fragment of its pathway.
Identifiers like sub:SUB0394 are KEGG genes, often of other species, which seem to stand in for this genome's matching genes.

reaction | equation | compartment | EC | gene rule | PMID
Acylphosphatase | Acetylphosphate + H2O => Acetate + Phosphate + H+ | cytosol | 3.6.1.7 | sub:SUB0394 | -
Acetyl-CoA:propanoate CoA-transferase | Acetyl-CoA + Propionate <=> Acetate + Propionyl-CoA | cytosol | 2.8.3.1 | sub:SUB1801 | -
Glyoxalase Ii | (R)-S-Lactoylglutathione + H2O <=> GSH + D-Lactate + H+ | cytosol | 3.1.2.6 | sub:SUB0625 or fac:FACI_IFERC01G0186 or phx:KGNDJEFE_00345 or ccb:Clocel_2069 or erm:EYR00_07515 or aad:TC41_0510 | -
(R)-S-Lactoylglutathione methylglyoxal-lyase (isomerizing) | (R)-S-Lactoylglutathione <=> 2-Oxopropanal + GSH | cytosol | 4.4.1.5 | sub:SUB0452 or scd:Spica_1756 or sub:SUB0566 or sub:SUB0526 | -
'malic' enzyme | L-Malate + NAD <=> NADH + CO2 + Pyruvate | cytosol | 1.1.1.38, 1.1.1.39 | sub:SUB0825 | -
NTP:pyruvate O2-phosphotransferase | NTP + Pyruvate <=> NDP + Phosphoenolpyruvate + H+ | cytosol | 2.7.1.40 | abi:Aboo_0946 or sub:SUB1000 or pom:MED152_08180 | -
Phosphoenolpyruvate Carboxylase | H2O + CO2 + Phosphoenolpyruvate <=> Phosphate + Oxaloacetate + H+ | cytosol | 4.1.1.31 | sub:SUB0602 | -
Oxaloacetate Carboxy-Lyase (Pyruvate-Forming) | Oxaloacetate + H+ => CO2 + Pyruvate | cytosol | 1.1.1.38, 1.1.1.40, 4.1.1.112 | sub:SUB1584 | -
Pyruvate Formate Lyase | CoA + Pyruvate <=> Formate + Acetyl-CoA | cytosol | 2.3.1.54 | sub:SUB0160 or sub:SUB1568 | -
Ppdk | ATP + Phosphate + Pyruvate => PPi + AMP + Phosphoenolpyruvate + 2 H+ | cytosol | 2.7.9.1 | sub:SUB1519 | -

Genes: sub:SUB0394, abi:Aboo_0946, sub:SUB1000, pom:MED152_08180, sub:SUB0625, fac:FACI_IFERC01G0186, phx:KGNDJEFE_00345, ccb:Clocel_2069, erm:EYR00_07515, aad:TC41_0510, sub:SUB0160, sub:SUB1568, sub:SUB0452, scd:Spica_1756, sub:SUB0566, sub:SUB0526, sub:SUB0825, sub:SUB1584, sub:SUB1801, sub:SUB0602, sub:SUB1519

Subsystem: Pyruvate metabolism